Organism: Mus musculus
Category: Metabolic

## Description
A triglyceride (TG, triacylglycerol, TAG, or triacylglyceride) is an ester derived from glycerol and three fatty acids. Triglycerides are the main constituents of body fat in humans and other animals, as well as vegetable fat. They are also present in the blood to enable the bidirectional transference of adipose fat and blood glucose from the liver, and are a major component of human skin oils (Wikipedia). De novo biosynthesis of triglycerides is also known as the phosphatidic acid pathway, and it is mainly associated with the liver and adipose tissue. All membrane-localized enzymes are coloured dark green in the image. First, dihydroxyacetone phosphate (or glycerone phosphate) from glycolysis is used by the cytosolic enzyme glycerol-3-phosphate dehydrogenase [NAD(+)] to synthesize sn-glycerol 3-phosphate. Second, the mitochondrial outer membrane enzyme glycerol-3-phosphate acyltransferase esterifies an acyl-group to the sn-1 position of sn-glycerol 3-phosphate to form 1-acyl-sn-glycerol 3-phosphate (lysophosphatidic acid or LPA). The next three steps are localized to the endoplasmic reticulum membrane. The enzyme 1-acyl-sn-glycerol-3-phosphate acyltransferase converts LPA into phosphatidic acid (1,2-diacyl-sn-glycerol 3-phosphate) by esterifying an acyl-group to the sn-2 position of the glycerol backbone. Next, magnesium-dependent phosphatidate phosphatase catalyzes the conversion of phosphatidic acid into diacylglycerol. Last, the enzyme diacylglycerol O-acyltransferase synthesizes triacylglycerol from diacylglycerol and a fatty acyl-CoA.

## Proteins
Diacylglycerol O-acyltransferase 1 (Dgat1, Q9Z2A7); Glycerol-3-phosphate acyltransferase 1, mitochondrial (Gpam, Q61586); Phosphatidate phosphatase LPIN1 (Lpin1, Q91ZP3); 1-acyl-sn-glycerol-3-phosphate acyltransferase beta (Agpat2, Q8K3K7); Glycerol-3-phosphate dehydrogenase [NAD(+)], cytoplasmic (Gpd1, P13707)

## Metabolites
Coenzyme A; DG(18:1(9Z)/20:1(11Z)/0:0); Dihydroxyacetone phosphate; Eicosatetraenoyl-CoA; Glycerol 3-phosphate; Gondoyl-CoA; Hydrogen Ion; LPA(18:1(9Z)/0:0); NAD; NADH; Oleoyl-CoA; PA(18:1(9Z)/20:1(11Z)); Phosphate; TG(18:1(9Z)/20:1(11Z)/20:4(8Z,11Z,14Z,17Z)); Water

## Reactions
1. NADH + Dihydroxyacetone phosphate + Hydrogen Ion => NAD + Glycerol 3-phosphate; catalysed by Glycerol-3-phosphate dehydrogenase [NAD(+)], cytoplasmic (Gpd1)
2. Oleoyl-CoA + Glycerol 3-phosphate => Coenzyme A + LPA(18:1(9Z)/0:0); catalysed by Glycerol-3-phosphate acyltransferase 1, mitochondrial (Gpam)
3. Transport: LPA(18:1(9Z)/0:0) [Mitochondrial Outer Membrane] => LPA(18:1(9Z)/0:0) [Endoplasmic Reticulum Membrane]
4. LPA(18:1(9Z)/0:0) + Gondoyl-CoA => Coenzyme A + PA(18:1(9Z)/20:1(11Z)); catalysed by 1-acyl-sn-glycerol-3-phosphate acyltransferase beta (Agpat2)
5. Water + PA(18:1(9Z)/20:1(11Z)) => DG(18:1(9Z)/20:1(11Z)/0:0) + Phosphate; catalysed by Phosphatidate phosphatase LPIN1 (Lpin1)
6. DG(18:1(9Z)/20:1(11Z)/0:0) + Eicosatetraenoyl-CoA => Coenzyme A + TG(18:1(9Z)/20:1(11Z)/20:4(8Z,11Z,14Z,17Z)); catalysed by Diacylglycerol O-acyltransferase 1 (Dgat1)

## Linked pathways
Glycolysis via Dihydroxyacetone phosphate

Pathway: De Novo Triacylglycerol Biosynthesis TG(18:1(9Z)/20:1(11Z)/20:4(8Z,11Z,14Z,17Z)) (SMP0066495, PW067505)